Atrazine degradation in Mycobacterium canettii CIPT 140070010
Subsystem of Path2Models BMID000000142841, a genome-scale metabolic model of Mycobacterium canettii CIPT 140070010. It holds 1 reaction and 3 genes.
The model assigns no subsystems; reactions are grouped by the KEGG pathway of their KEGG reaction, so a group may be only a fragment of its pathway. Arrows are two-way because the pipeline did not curate directions.

1. Urea amidohydrolase (MNXR5297_i), EC 3.5.1.5
   2 H(+) + urea + H2O <=> CO(2) + 2 NH4(+)  (intracellular)
   Genes: BN42_30111 or BN42_30112 or BN42_30113

Genes: BN42_30111, BN42_30112, BN42_30113